L-lysine biosynthesis I in an organism or community that the file does not name
Subsystem of UTI89 (AuReMe/MeneVal), a genome-scale metabolic model of an organism or community that the file does not name. It holds 9 reactions and 17 genes.

1. USG-1 protein (ASPARTATE-SEMIALDEHYDE-DEHYDROGENASE-RXN)
   NADP+ + L-aspartate 4-semialdehyde + phosphate ⇌ L-aspartyl-4-phosphate + NADPH + H+  (cytosol)
   Genes: (UTI89_C2604) or (UTI89_C3942)

2. aspartokinase I (ASPARTATEKIN-RXN)
   L-aspartate + ATP → L-aspartyl-4-phosphate + ADP  (cytosol)
   Genes: (UTI89_C4525) or (UTI89_C4592) or (UTI89_C0002) or (UTI89_C2785)

3. dihydrodipicolinate synthase (DIHYDRODIPICSYN-RXN)
   pyruvate + L-aspartate 4-semialdehyde → (2S,4S)-4-hydroxy-2,3,4,5-tetrahydrodipicolinate + H2O + H+  (cytosol)
   Genes: (UTI89_C2805) or (UTI89_C0679 and UTI89_C3975)

4. dihydrodipicolinate reductase (RXN-14014)
   (2S,4S)-4-hydroxy-2,3,4,5-tetrahydrodipicolinate + NAD(P)H + H+ → (S)-2,3,4,5-tetrahydrodipicolinate + NAD(P)+ + H2O  (cytosol)
   Genes: UTI89_C0034

5. 2,3,4,5-tetrahydropyridine-2-carboxylate N-succinyltransferase (TETHYDPICSUCC-RXN)
   H2O + succinyl-CoA + (S)-2,3,4,5-tetrahydrodipicolinate → N-succinyl-2-amino-6-ketopimelate + CoA  (cytosol)
   Genes: UTI89_C0180

6. N-Succinyl-L-2,6-diaminoheptanedioate:2-ocoglytarate (SUCCINYLDIAMINOPIMTRANS-RXN)
   L-glutamate + N-succinyl-2-amino-6-ketopimelate → 2-oxoglutarate + N-succinyl-L,L-2,6-diaminopimelate  (cytosol)
   Genes: (UTI89_C1943) or (UTI89_C3862)

7. succinyl-diaminopimelate desuccinylase (SUCCDIAMINOPIMDESUCC-RXN)
   H2O + N-succinyl-L,L-2,6-diaminopimelate → L,L-diaminopimelate + succinate  (cytosol)
   Genes: (UTI89_C3257) or (UTI89_C2798)

8. diaminopimelate epimerase (DIAMINOPIMEPIM-RXN)
   L,L-diaminopimelate ⇌ meso-diaminopimelate  (cytosol)
   Genes: UTI89_C4372

9. diaminopimelate decarboxylase (DIAMINOPIMDECARB-RXN)
   meso-diaminopimelate + H+ → L-lysine + CO2  (cytosol)
   Genes: UTI89_C3242